Metabolism of xenobiotics by cytochrome P450 in Gardnerella vaginalis 41V
Subsystem of 907262.3 (emmamglass/bacterialvaginosis_interactions), a genome-scale metabolic model of Gardnerella vaginalis 41V. It holds 20 reactions and 2 genes.
The model file names no subsystems; reactions are grouped by the subsystem or pathway that their identifiers have in BiGG, VMH, KEGG or MetaCyc, so a group may be only a fragment of its pathway.
Gene identifiers with a prefix, such as abs:AZOBR_p1130155, appear to be sequence matches in KEGG and can belong to other species.

- 2,3-Epoxyaflatoxin B1 + GSH <=> Aflatoxin B1exo-8,9-epoxide-GSH in the cytosol. glutathione-S-transferase (EC 2.5.1.18), encoded by abs:AZOBR_p1130155.
- 2,2-Dichlorooxirane + GSH <=> 2-(S-Glutathionyl)acetyl chloride + H+ + Cl- in the cytosol. 1,1-Dichloroethylene-Epoxide:Glutathione S-(Chloroepoxyethyl)Transferase [2-(S-Glutathionyl)Acetyl-Chloride-Forming] (EC 2.5.1.18), encoded by abs:AZOBR_p1130155.
- TCE + GSH <=> DCVG + H+ + Cl- in the cytosol. Trichloroethene:Glutathione S-(1,2-Dichlorovinyl)Transferase (EC 2.5.1.18), encoded by abs:AZOBR_p1130155.
- GSH + 2-(S-Glutathionyl)acetyl chloride <=> 2-(S-Glutathionyl)acetyl glutathione + H+ + Cl- in the cytosol. 2-(S-Glutathionyl)Acetyl-Chloride:Glutathione 2-(S-Glutathionyl)Acetyltransferase (EC 2.5.1.18), encoded by abs:AZOBR_p1130155.
- Chloroacetyl chloride + GSH <=> S-(2-Chloroacetyl)glutathione + H+ + Cl- in the cytosol. Chloroacetyl-Chloride:Glutathione S-Chloroacetyltransferase (EC 2.5.1.18), encoded by abs:AZOBR_p1130155.
- 1-Nitronaphthalene-5,6-oxide + GSH <=> 1-Nitro-5-hydroxy-6-glutathionyl-5,6-dihydronaphthalene in the cytosol. 1-Nitro-5-Hydroxy-6-Glutathionyl-5,6-Dihydronaphthalene Glutathione-Lyase (Epoxide-Forming) (EC 2.5.1.18), encoded by abs:AZOBR_p1130155.
- 1-Nitronaphthalene-7,8-oxide + GSH <=> 1-Nitro-7-hydroxy-8-glutathionyl-7,8-dihydronaphthalene in the cytosol. 1-Nitro-7-Hydroxy-8-Glutathionyl-7,8-Dihydronaphthalene Glutathione-Lyase (Epoxide-Forming) (EC 2.5.1.18), encoded by abs:AZOBR_p1130155.
- Bromobenzene-2,3-oxide + GSH <=> 2,3-Dihydro-2-S-glutathionyl-3-hydroxy bromobenzene in the cytosol. 2,3-Dihydro-2-S-Glutathionyl-3-Hydroxy Bromobenzene Glutathione-Lyase (Epoxide-Forming) (EC 2.5.1.18), encoded by abs:AZOBR_p1130155.
- Benzo[a]pyrene-cis-7,8-dihydrodiol + GSH <=> 7,8-Dihydro-7-hydroxy-8-S-glutathionyl-benzo[a]pyrene + H2O in the cytosol. 7,8-dihydro-7-hydroxy-8-S-glutathionyl-benzo[a]pyrene hydrolase (EC 2.5.1.18), encoded by abs:AZOBR_p1130155.
- (1S,2R)-Naphthalene epoxide + GSH <=> (1S)-Hydroxy-(2S)-glutathionyl-1,2-dihydronaphthalene in the cytosol. (1S)-Hydroxy-(2S)-Glutathionyl-1,2-Dihydronaphthalene Glutathione-Lyase (Epoxide-Forming) (EC 2.5.1.18), encoded by abs:AZOBR_p1130155.
- 2,2-Dichloroacetaldehyde + GSH <=> S-(2,2-Dichloro-1-hydroxy)ethyl glutathione in the cytosol. S-(2,2-Dichloro-1-Hydroxy)Ethyl-Glutathione 2,2-Dichloroacetaldehyde-Lyase (Glutathione-Forming) (EC 2.5.1.18), encoded by abs:AZOBR_p1130155.
- Benzo[a]pyrene-4,5-oxide + GSH <=> 4,5-Dihydro-4-hydroxy-5-S-glutathionyl-benzo[a]pyrene in the cytosol. 4,5-Dihydro-4-Hydroxy-5-S-Glutathionyl-Benzo[A]Pyrene Glutathione-Lyase (Epoxide-Forming) (EC 2.5.1.18), encoded by abs:AZOBR_p1130155.
- 2-Bromoacetaldehyde + GSH <=> HBr + S-(Formylmethyl)glutathione + H+ in the cytosol. 2-Bromoacetaldehyde:Glutathione S-(Formylmethyl)Transferase (EC 2.5.1.18), encoded by abs:AZOBR_p1130155.
- 1,2-Dibromoethane + GSH <=> Glutathione episulfonium ion + H+ + 2 HBr in the cytosol. 1,2-Dibromoethane:Glutathione Ethylenetransferase (EC 2.5.1.18), encoded by abs:AZOBR_p1130155.
- GSH + (1S,2R)-Naphthalene epoxide <=> (1R)-Glutathionyl-(2R)-hydroxy-1,2-dihydronaphthalene in the cytosol. (1R)-Glutathionyl-(2R)-Hydroxy-1,2-Dihydronaphthalene Glutathione-Lyase (Epoxide-Forming) (EC 2.5.1.18), encoded by abs:AZOBR_p1130155.
- Bromobenzene-3,4-oxide + GSH <=> 3,4-Dihydro-3-hydroxy-4-S-glutathionyl bromobenzene in the cytosol. 3,4-Dihydro-3-Hydroxy-4-S-Glutathionyl Bromobenzene Glutathione-Lyase (Epoxide-Forming) (EC 2.5.1.18), encoded by abs:AZOBR_p1130155.
- GSH + 1-Nitronaphthalene-5,6-oxide <=> 1-Nitro-5-glutathionyl-6-hydroxy-5,6-dihydronaphthalene in the cytosol. 1-Nitro-5-Glutathionyl-6-Hydroxy-5,6-Dihydronaphthalene Glutathione-Lyase (Epoxide-Forming) (EC 2.5.1.18), encoded by abs:AZOBR_p1130155.
- (1R,2S)-Naphthalene epoxide + GSH <=> (1R)-Hydroxy-(2R)-glutathionyl-1,2-dihydronaphthalene in the cytosol. (1R)-Hydroxy-(2R)-Glutathionyl-1,2-Dihydronaphthalene Glutathione-Lyase (Epoxide-Forming) (EC 2.5.1.18), encoded by abs:AZOBR_p1130155.
- GSH + 1-Nitronaphthalene-7,8-oxide <=> 1-Nitro-7-glutathionyl-8-hydroxy-7,8-dihydronaphthalene in the cytosol. 1-Nitro-7-Glutathionyl-8-Hydroxy-7,8-Dihydronaphthalene Glutathione-Lyase (Epoxide-Forming) (EC 2.5.1.18), encoded by abs:AZOBR_p1130155.
- Chloral hydrate + NADH + H+ <=> Trichloroethanol + H2O + NAD in the cytosol. Trichloroethanol:NAD+ oxidoreductase (EC 1.1.1.1), encoded by gvg:HMPREF0421_20841.

Genes: abs:AZOBR_p1130155, gvg:HMPREF0421_20841